# Metabolic pathways - Chlamydia trachomatis L2/434/Bu(f) (part 1 of 3)
KEGG pathway ctlf01100
Organism: Chlamydia trachomatis L2/434/Bu(f) (Prokaryotes > Bacteria > Chlamydiota > Chlamydia)
Projected from a reference pathway through KEGG orthologs, so not all of it need apply to this organism.
Class: Pathway map

Fatty acid biosynthesis, elongation (module M00083, complete in this genome):
Step 1: Acetyl-[acyl-carrier protein] + Malonyl-[acyl-carrier protein] <=> Acetoacetyl-[acp]. Acetyl-[acyl-carrier protein] + Malonyl-[acyl-carrier protein] <=> Acetoacetyl-[acp] + CO2 + Acyl-carrier protein (R04355, EC 2.3.1.179). Catalysed by 3-oxoacyl-[acyl-carrier-protein] synthase II: CTLFINAL_00745.
Step 2: Acetoacetyl-[acp] <=> (3R)-3-Hydroxybutanoyl-[acyl-carrier protein]. (3R)-3-Hydroxybutanoyl-[acyl-carrier protein] + NADP+ <=> Acetoacetyl-[acp] + NADPH + H+ (R04533, EC 1.1.1.100). Catalysed by 3-oxoacyl-[acyl-carrier protein] reductase: CTLFINAL_02570.
Step 3: (3R)-3-Hydroxybutanoyl-[acyl-carrier protein] <=> But-2-enoyl-[acyl-carrier protein]. (3R)-3-Hydroxybutanoyl-[acyl-carrier protein] <=> But-2-enoyl-[acyl-carrier protein] + H2O (R04428, EC 4.2.1.59). Catalysed by 3-hydroxyacyl-[acyl-carrier-protein] dehydratase: CTLFINAL_04145.
Step 4: But-2-enoyl-[acyl-carrier protein] <=> Butyryl-[acp]. Butyryl-[acp] + NAD+ <=> But-2-enoyl-[acyl-carrier protein] + NADH + H+ (R04429, EC 1.3.1.9). Catalysed by enoyl-[acyl-carrier protein] reductase I: CTLFINAL_01890. Alternatively: Butyryl-[acp] + NADP+ <=> But-2-enoyl-[acyl-carrier protein] + NADPH + H+ (R04430, EC 1.3.1.10). Catalysed by enoyl-[acyl-carrier protein] reductase I: CTLFINAL_01890.
Step 5: Butyryl-[acp] + Malonyl-[acyl-carrier protein] <=> 3-Oxohexanoyl-[acp]. Butyryl-[acp] + Malonyl-[acyl-carrier protein] <=> 3-Oxohexanoyl-[acp] + CO2 + Acyl-carrier protein (R04952, EC 2.3.1.179). Catalysed by 3-oxoacyl-[acyl-carrier-protein] synthase II: CTLFINAL_00745.
Step 6: 3-Oxohexanoyl-[acp] <=> (3R)-3-Hydroxyhexanoyl-[acyl-carrier protein]. (3R)-3-Hydroxyhexanoyl-[acyl-carrier protein] + NADP+ <=> 3-Oxohexanoyl-[acp] + NADPH + H+ (R04953, EC 1.1.1.100). Catalysed by 3-oxoacyl-[acyl-carrier protein] reductase: CTLFINAL_02570.
Step 7: (3R)-3-Hydroxyhexanoyl-[acyl-carrier protein] <=> trans-Hex-2-enoyl-[acp]. (3R)-3-Hydroxyhexanoyl-[acyl-carrier protein] <=> trans-Hex-2-enoyl-[acp] + H2O (R04954, EC 4.2.1.59). Catalysed by 3-hydroxyacyl-[acyl-carrier-protein] dehydratase: CTLFINAL_04145.
Step 8: trans-Hex-2-enoyl-[acp] <=> Hexanoyl-[acp]. Hexanoyl-[acp] + NAD+ <=> trans-Hex-2-enoyl-[acp] + NADH + H+ (R04955, EC 1.3.1.9). Catalysed by enoyl-[acyl-carrier protein] reductase I: CTLFINAL_01890. Alternatively: Hexanoyl-[acp] + NADP+ <=> trans-Hex-2-enoyl-[acp] + NADPH + H+ (R04956, EC 1.3.1.10). Catalysed by enoyl-[acyl-carrier protein] reductase I: CTLFINAL_01890.
Step 9: Hexanoyl-[acp] + Malonyl-[acyl-carrier protein] <=> 3-Oxooctanoyl-[acp]. Hexanoyl-[acp] + Malonyl-[acyl-carrier protein] <=> 3-Oxooctanoyl-[acp] + CO2 + Acyl-carrier protein (R04957, EC 2.3.1.179). Catalysed by 3-oxoacyl-[acyl-carrier-protein] synthase II: CTLFINAL_00745.
Step 10: 3-Oxooctanoyl-[acp] <=> (3R)-3-Hydroxyoctanoyl-[acyl-carrier protein]. (3R)-3-Hydroxyoctanoyl-[acyl-carrier protein] + NADP+ <=> 3-Oxooctanoyl-[acp] + NADPH + H+ (R04536, EC 1.1.1.100). Catalysed by 3-oxoacyl-[acyl-carrier protein] reductase: CTLFINAL_02570.
Step 11: (3R)-3-Hydroxyoctanoyl-[acyl-carrier protein] <=> trans-Oct-2-enoyl-[acp]. (3R)-3-Hydroxyoctanoyl-[acyl-carrier protein] <=> trans-Oct-2-enoyl-[acp] + H2O (R04537, EC 4.2.1.59). Catalysed by 3-hydroxyacyl-[acyl-carrier-protein] dehydratase: CTLFINAL_04145.
Step 12: trans-Oct-2-enoyl-[acp] <=> Octanoyl-[acp]. Octanoyl-[acp] + NAD+ <=> trans-Oct-2-enoyl-[acp] + NADH + H+ (R04958, EC 1.3.1.9). Catalysed by enoyl-[acyl-carrier protein] reductase I: CTLFINAL_01890. Alternatively: Octanoyl-[acp] + NADP+ <=> trans-Oct-2-enoyl-[acp] + NADPH + H+ (R04959, EC 1.3.1.10). Catalysed by enoyl-[acyl-carrier protein] reductase I: CTLFINAL_01890.
Step 13: Octanoyl-[acp] + Malonyl-[acyl-carrier protein] <=> 3-Oxodecanoyl-[acp]. Octanoyl-[acp] + Malonyl-[acyl-carrier protein] <=> 3-Oxodecanoyl-[acp] + CO2 + Acyl-carrier protein (R04960, EC 2.3.1.179). Catalysed by 3-oxoacyl-[acyl-carrier-protein] synthase II: CTLFINAL_00745.
Step 14: 3-Oxodecanoyl-[acp] <=> (3R)-3-Hydroxydecanoyl-[acyl-carrier protein]. (3R)-3-Hydroxydecanoyl-[acyl-carrier protein] + NADP+ <=> 3-Oxodecanoyl-[acp] + NADPH (R04534, EC 1.1.1.100). Catalysed by 3-oxoacyl-[acyl-carrier protein] reductase: CTLFINAL_02570.
Step 15: (3R)-3-Hydroxydecanoyl-[acyl-carrier protein] <=> trans-Dec-2-enoyl-[acp]. (3R)-3-Hydroxydecanoyl-[acyl-carrier protein] <=> trans-Dec-2-enoyl-[acp] + H2O (R04535, EC 4.2.1.59). Catalysed by 3-hydroxyacyl-[acyl-carrier-protein] dehydratase: CTLFINAL_04145.
Step 16: trans-Dec-2-enoyl-[acp] <=> Decanoyl-[acp]. Decanoyl-[acp] + NAD+ <=> trans-Dec-2-enoyl-[acp] + NADH + H+ (R04961, EC 1.3.1.9). Catalysed by enoyl-[acyl-carrier protein] reductase I: CTLFINAL_01890. Alternatively: Decanoyl-[acp] + NADP+ <=> trans-Dec-2-enoyl-[acp] + NADPH + H+ (R04962, EC 1.3.1.10). Catalysed by enoyl-[acyl-carrier protein] reductase I: CTLFINAL_01890.
Step 17: Decanoyl-[acp] + Malonyl-[acyl-carrier protein] <=> 3-Oxododecanoyl-[acp]. Decanoyl-[acp] + Malonyl-[acyl-carrier protein] <=> 3-Oxododecanoyl-[acp] + CO2 + Acyl-carrier protein (R04963, EC 2.3.1.179). Catalysed by 3-oxoacyl-[acyl-carrier-protein] synthase II: CTLFINAL_00745.
Step 18: 3-Oxododecanoyl-[acp] <=> (3R)-3-Hydroxydodecanoyl-[acyl-carrier protein]. (3R)-3-Hydroxydodecanoyl-[acyl-carrier protein] + NADP+ <=> 3-Oxododecanoyl-[acp] + NADPH + H+ (R04964, EC 1.1.1.100). Catalysed by 3-oxoacyl-[acyl-carrier protein] reductase: CTLFINAL_02570.
Step 19: (3R)-3-Hydroxydodecanoyl-[acyl-carrier protein] <=> trans-Dodec-2-enoyl-[acp]. (3R)-3-Hydroxydodecanoyl-[acyl-carrier protein] <=> trans-Dodec-2-enoyl-[acp] + H2O (R04965, EC 4.2.1.59). Catalysed by 3-hydroxyacyl-[acyl-carrier-protein] dehydratase: CTLFINAL_04145.
Step 20: trans-Dodec-2-enoyl-[acp] <=> Dodecanoyl-[acyl-carrier protein]. Dodecanoyl-[acyl-carrier protein] + NAD+ <=> trans-Dodec-2-enoyl-[acp] + NADH + H+ (R04724, EC 1.3.1.9). Catalysed by enoyl-[acyl-carrier protein] reductase I: CTLFINAL_01890. Alternatively: Dodecanoyl-[acyl-carrier protein] + NADP+ <=> trans-Dodec-2-enoyl-[acp] + NADPH + H+ (R04725, EC 1.3.1.10). Catalysed by enoyl-[acyl-carrier protein] reductase I: CTLFINAL_01890.
Step 21: Dodecanoyl-[acyl-carrier protein] + Malonyl-[acyl-carrier protein] <=> 3-Oxotetradecanoyl-[acp]. Dodecanoyl-[acyl-carrier protein] + Malonyl-[acyl-carrier protein] <=> 3-Oxotetradecanoyl-[acp] + CO2 + Acyl-carrier protein (R04726, EC 2.3.1.179). Catalysed by 3-oxoacyl-[acyl-carrier-protein] synthase II: CTLFINAL_00745.
Step 22: 3-Oxotetradecanoyl-[acp] <=> (3R)-3-Hydroxytetradecanoyl-[acyl-carrier protein]. (3R)-3-Hydroxytetradecanoyl-[acyl-carrier protein] + NADP+ <=> 3-Oxotetradecanoyl-[acp] + NADPH + H+ (R04566, EC 1.1.1.100). Catalysed by 3-oxoacyl-[acyl-carrier protein] reductase: CTLFINAL_02570.
Step 23: (3R)-3-Hydroxytetradecanoyl-[acyl-carrier protein] <=> trans-Tetradec-2-enoyl-[acp]. (3R)-3-Hydroxytetradecanoyl-[acyl-carrier protein] <=> trans-Tetradec-2-enoyl-[acp] + H2O (R04568, EC 4.2.1.59). Catalysed by 3-hydroxyacyl-[acyl-carrier-protein] dehydratase: CTLFINAL_04145.
Step 24: trans-Tetradec-2-enoyl-[acp] <=> Tetradecanoyl-[acp]. Tetradecanoyl-[acp] + NAD+ <=> trans-Tetradec-2-enoyl-[acp] + NADH + H+ (R04966, EC 1.3.1.9). Catalysed by enoyl-[acyl-carrier protein] reductase I: CTLFINAL_01890. Alternatively: Tetradecanoyl-[acp] + NADP+ <=> trans-Tetradec-2-enoyl-[acp] + NADPH + H+ (R04967, EC 1.3.1.10). Catalysed by enoyl-[acyl-carrier protein] reductase I: CTLFINAL_01890.
Step 25: Tetradecanoyl-[acp] + Malonyl-[acyl-carrier protein] <=> 3-Oxohexadecanoyl-[acp]. Tetradecanoyl-[acp] + Malonyl-[acyl-carrier protein] <=> 3-Oxohexadecanoyl-[acp] + CO2 + Acyl-carrier protein (R04968, EC 2.3.1.179). Catalysed by 3-oxoacyl-[acyl-carrier-protein] synthase II: CTLFINAL_00745.
Step 26: 3-Oxohexadecanoyl-[acp] <=> (3R)-3-Hydroxypalmitoyl-[acyl-carrier protein]. (3R)-3-Hydroxypalmitoyl-[acyl-carrier protein] + NADP+ <=> 3-Oxohexadecanoyl-[acp] + NADPH + H+ (R04543, EC 1.1.1.100). Catalysed by 3-oxoacyl-[acyl-carrier protein] reductase: CTLFINAL_02570.
Step 27: (3R)-3-Hydroxypalmitoyl-[acyl-carrier protein] <=> trans-Hexadec-2-enoyl-[acp]. (3R)-3-Hydroxypalmitoyl-[acyl-carrier protein] <=> trans-Hexadec-2-enoyl-[acp] + H2O (R04544, EC 4.2.1.59). Catalysed by 3-hydroxyacyl-[acyl-carrier-protein] dehydratase: CTLFINAL_04145.
Step 28: trans-Hexadec-2-enoyl-[acp] <=> Hexadecanoyl-[acp]. Hexadecanoyl-[acp] + NAD+ <=> trans-Hexadec-2-enoyl-[acp] + NADH + H+ (R04969, EC 1.3.1.9). Catalysed by enoyl-[acyl-carrier protein] reductase I: CTLFINAL_01890. Alternatively: Hexadecanoyl-[acp] + NADP+ <=> trans-Hexadec-2-enoyl-[acp] + NADPH + H+ (R04970, EC 1.3.1.10). Catalysed by enoyl-[acyl-carrier protein] reductase I: CTLFINAL_01890.

Pentose phosphate pathway (Pentose phosphate cycle) (module M00004, complete in this genome):
Step 1: beta-D-Glucose 6-phosphate <=> D-Glucono-1,5-lactone 6-phosphate. beta-D-Glucose 6-phosphate + NADP+ <=> D-Glucono-1,5-lactone 6-phosphate + NADPH + H+ (R02736, EC 1.1.1.363, 1.1.1.49). Catalysed by glucose-6-phosphate 1-dehydrogenase: CTLFINAL_02305. Alternatively: beta-D-Glucose 6-phosphate + NAD+ <=> D-Glucono-1,5-lactone 6-phosphate + NADH + H+ (R10907, EC 1.1.1.363). Catalysed by glucose-6-phosphate 1-dehydrogenase: CTLFINAL_02305.
Step 2: D-Glucono-1,5-lactone 6-phosphate <=> 6-Phospho-D-gluconate. D-Glucono-1,5-lactone 6-phosphate + H2O <=> 6-Phospho-D-gluconate (R02035, EC 3.1.1.31). Catalysed by 6-phosphogluconolactonase: CTLFINAL_02310.
Step 3: 6-Phospho-D-gluconate <=> D-Ribulose 5-phosphate. 6-Phospho-D-gluconate + NADP+ <=> D-Ribulose 5-phosphate + CO2 + NADPH + H+ (R01528, EC 1.1.1.44). Catalysed by 6-phosphogluconate dehydrogenase: CTLFINAL_01685. Alternatively: 6-Phospho-D-gluconate + NAD+ <=> D-Ribulose 5-phosphate + CO2 + NADH + H+ (R10221, EC 1.1.1.343). Catalysed by 6-phosphogluconate dehydrogenase: CTLFINAL_01685.
Step 4: D-Ribulose 5-phosphate <=> D-Xylulose 5-phosphate (R01529, EC 5.1.3.1). Catalysed by ribulose-phosphate 3-epimerase: CTLFINAL_01980.
Step 5: From the product of step 3: D-Ribulose 5-phosphate <=> D-Ribose 5-phosphate. D-Ribose 5-phosphate <=> D-Ribulose 5-phosphate (R01056, EC 5.3.1.6). Catalysed by ribose 5-phosphate isomerase A: CTLFINAL_02445.
Step 6: D-Ribose 5-phosphate + D-Xylulose 5-phosphate <=> Sedoheptulose 7-phosphate + D-Glyceraldehyde 3-phosphate. Sedoheptulose 7-phosphate + D-Glyceraldehyde 3-phosphate <=> D-Ribose 5-phosphate + D-Xylulose 5-phosphate (R01641, EC 2.2.1.1). Catalysed by transketolase: CTLFINAL_00640.
Step 7: Sedoheptulose 7-phosphate + D-Glyceraldehyde 3-phosphate <=> D-Erythrose 4-phosphate + D-Fructose 6-phosphate (R08575, EC 2.2.1.2). Catalysed by transaldolase: CTLFINAL_02950.
Step 8: D-Erythrose 4-phosphate + D-Xylulose 5-phosphate <=> D-Fructose 6-phosphate + D-Glyceraldehyde 3-phosphate. D-Fructose 6-phosphate + D-Glyceraldehyde 3-phosphate <=> D-Erythrose 4-phosphate + D-Xylulose 5-phosphate (R01067, EC 2.2.1.1). Catalysed by transketolase: CTLFINAL_00640.
Step 9: D-Fructose 6-phosphate <=> alpha-D-Glucose 6-phosphate. alpha-D-Glucose 6-phosphate <=> D-Fructose 6-phosphate (R13199, EC 5.3.1.9). Catalysed by glucose-6-phosphate isomerase: pgi (CTLFINAL_03310).
Step 10: alpha-D-Glucose 6-phosphate <=> beta-D-Glucose 6-phosphate (R02739, EC 5.3.1.9). Catalysed by glucose-6-phosphate isomerase: pgi.

Heme biosynthesis, plants and bacteria, glutamate => heme (module M00121, complete in this genome):
Step 1: L-Glutamate <=> L-Glutamyl-tRNA(Glu). tRNA(Glu) + L-Glutamate + ATP <=> L-Glutamyl-tRNA(Glu) + Diphosphate + AMP (R05578, EC 6.1.1.17). Catalysed by glutamyl-tRNA synthetase: CTLFINAL_03675.
Step 2: L-Glutamyl-tRNA(Glu) <=> (S)-4-Amino-5-oxopentanoate. L-Glutamyl-tRNA(Glu) + NADPH + H+ <=> (S)-4-Amino-5-oxopentanoate + tRNA(Glu) + NADP+ (R04109, EC 1.2.1.70). Catalysed by glutamyl-tRNA reductase: CTLFINAL_00170.
Step 3: (S)-4-Amino-5-oxopentanoate <=> 5-Aminolevulinate. 5-Aminolevulinate <=> (S)-4-Amino-5-oxopentanoate (R02272, EC 5.4.3.8). Catalysed by glutamate-1-semialdehyde 2,1-aminomutase: CTLFINAL_02430.
Step 4: 5-Aminolevulinate <=> Porphobilinogen. 2 5-Aminolevulinate <=> Porphobilinogen + 2 H2O (R00036, EC 4.2.1.24). Catalysed by porphobilinogen synthase: CTLFINAL_00005.
Step 5: Porphobilinogen <=> Hydroxymethylbilane. 4 Porphobilinogen + H2O <=> Hydroxymethylbilane + 4 Ammonia (R00084, EC 2.5.1.61). Catalysed by hydroxymethylbilane synthase: CTLFINAL_02880.
Step 6: Hydroxymethylbilane <=> Uroporphyrinogen III. Hydroxymethylbilane <=> Uroporphyrinogen III + H2O (R03165, EC 4.2.1.75). Catalysed by uroporphyrinogen-III synthase: CTLFINAL_03610.
Step 7: Uroporphyrinogen III <=> Coproporphyrinogen III. Uroporphyrinogen III <=> Coproporphyrinogen III + 4 CO2 (R03197, EC 4.1.1.37). Catalysed by uroporphyrinogen decarboxylase: CTLFINAL_00620.
Step 8: Coproporphyrinogen III <=> Protoporphyrinogen IX. Coproporphyrinogen III + 2 S-Adenosyl-L-methionine <=> Protoporphyrinogen IX + 2 CO2 + 2 L-Methionine + 2 5'-Deoxyadenosine (R06895, EC 1.3.98.3). Catalysed by oxygen-independent coproporphyrinogen III oxidase: CTLFINAL_00615.
Step 9: Protoporphyrinogen IX <=> Protoporphyrin. Protoporphyrinogen IX + 3 Oxygen <=> Protoporphyrin + 3 Hydrogen peroxide (R03222, EC 1.3.3.4). Catalysed by protoporphyrinogen/coproporphyrinogen III oxidase: CTLFINAL_00610.
Step 10: Protoporphyrin <=> Heme. Protoporphyrin + Fe2+ <=> Heme + 2 H+ (R00310, EC 4.98.1.1). Catalysed by protoporphyrin/coproporphyrin ferrochelatase: CTLFINAL_03900.

Tetrahydrofolate biosynthesis, mediated by ribA and trpF, GTP => THF (module M00840, complete in this genome):
Step 1: GTP <=> 2,5-Diamino-6-(5-phospho-D-ribosylamino)pyrimidin-4(3H)-one. GTP + 4 H2O <=> Formate + 2,5-Diamino-6-(5-phospho-D-ribosylamino)pyrimidin-4(3H)-one + 2 Orthophosphate (R00425, EC 3.5.4.25). Catalysed by 3,4-dihydroxy 2-butanone 4-phosphate synthase / GTP cyclohydrolase II: CTLFINAL_00535.
Step 2: 2,5-Diamino-6-(5-phospho-D-ribosylamino)pyrimidin-4(3H)-one <=> Dihydroneopterin phosphate. 2,5-Diamino-6-(5-phospho-D-ribosylamino)pyrimidin-4(3H)-one <=> Dihydroneopterin phosphate + H2O (R11072, EC 4.2.1.160). Catalysed by 2,5-diamino-6-(5-phospho-D-ribosylamino)pyrimidin-4(3H)-one isomerase/dehydratase: CTLFINAL_03030.
Step 3: Dihydroneopterin phosphate <=> 7,8-Dihydroneopterin. Reaction R04621. No gene is listed for this step.
Step 4: 7,8-Dihydroneopterin <=> 6-(Hydroxymethyl)-7,8-dihydropterin. 7,8-Dihydroneopterin <=> Glycolaldehyde + 6-(Hydroxymethyl)-7,8-dihydropterin (R03504, EC 4.1.2.25). Catalysed by 7,8-dihydroneopterin aldolase/epimerase/oxygenase: CTLFINAL_04585.
Step 5: 6-(Hydroxymethyl)-7,8-dihydropterin <=> 6-Hydroxymethyl-7,8-dihydropterin diphosphate. ATP + 6-(Hydroxymethyl)-7,8-dihydropterin <=> AMP + 6-Hydroxymethyl-7,8-dihydropterin diphosphate (R03503, EC 2.7.6.3). Catalysed by 2-amino-4-hydroxy-6-hydroxymethyldihydropteridine diphosphokinase / dihydropteroate synthase: CTLFINAL_04580.
Step 6: From the product of step 4: 6-(Hydroxymethyl)-7,8-dihydropterin <=> Dihydropteroate. 6-(Hydroxymethyl)-7,8-dihydropterin + 4-Aminobenzoate <=> Dihydropteroate + H2O (R03066, EC 2.5.1.15). Catalysed by 2-amino-4-hydroxy-6-hydroxymethyldihydropteridine diphosphokinase / dihydropteroate synthase: CTLFINAL_04580.
Step 7: From the product of step 5: 6-Hydroxymethyl-7,8-dihydropterin diphosphate <=> Dihydropteroate. 6-Hydroxymethyl-7,8-dihydropterin diphosphate + 4-Aminobenzoate <=> Diphosphate + Dihydropteroate (R03067, EC 2.5.1.15). Catalysed by 2-amino-4-hydroxy-6-hydroxymethyldihydropteridine diphosphokinase / dihydropteroate synthase: CTLFINAL_04580.
Step 8: Dihydropteroate <=> Dihydrofolate. ATP + Dihydropteroate + L-Glutamate <=> ADP + Orthophosphate + Dihydrofolate (R02237, EC 6.3.2.12, 6.3.2.17). Catalysed by dihydrofolate synthase / folylpolyglutamate synthase: CTLFINAL_04570.
Step 9: Dihydrofolate <=> Tetrahydrofolate. Tetrahydrofolate + NAD+ <=> Dihydrofolate + NADH + H+ (R00936, EC 1.5.1.3). Catalysed by dihydrofolate reductase: CTLFINAL_04575. Alternatively: Tetrahydrofolate + NADP+ <=> Dihydrofolate + NADPH + H+ (R00939, EC 1.5.1.3). Catalysed by dihydrofolate reductase: CTLFINAL_04575.

Deoxyribonucleotide biosynthesis, ADP/GDP/CDP/UDP => dATP/dGTP/dCTP/dUTP (module M00053, complete in this genome):
Step 1: ADP <=> dADP. dADP + Thioredoxin disulfide + H2O <=> Thioredoxin + ADP (R02017, EC 1.17.4.1). Catalysed by ribonucleoside-diphosphate reductase alpha chain: CTLFINAL_01070; ribonucleoside-diphosphate reductase beta chain: CTLFINAL_01075.
Step 2: dADP <=> dATP. ATP + dADP <=> ADP + dATP (R01137, EC 2.7.4.6). Catalysed by nucleoside-diphosphate kinase: ndk (CTLFINAL_03980).
Step 3: New starting compound: GDP <=> dGDP. dGDP + Thioredoxin disulfide + H2O <=> GDP + Thioredoxin (R02019, EC 1.17.4.1). Catalysed by ribonucleoside-diphosphate reductase alpha chain: CTLFINAL_01070; ribonucleoside-diphosphate reductase beta chain: CTLFINAL_01075.
Step 4: dGDP <=> dGTP. ATP + dGDP <=> ADP + dGTP (R01857, EC 2.7.4.6). Catalysed by nucleoside-diphosphate kinase: ndk.
Step 5: New starting compound: CDP <=> dCDP. dCDP + Thioredoxin disulfide + H2O <=> Thioredoxin + CDP (R02024, EC 1.17.4.1). Catalysed by ribonucleoside-diphosphate reductase alpha chain: CTLFINAL_01070; ribonucleoside-diphosphate reductase beta chain: CTLFINAL_01075.
Step 6: dCDP <=> dCTP. ATP + dCDP <=> ADP + dCTP (R02326, EC 2.7.4.6). Catalysed by nucleoside-diphosphate kinase: ndk.
Step 7: New starting compound: UDP <=> dUDP. dUDP + Thioredoxin disulfide + H2O <=> Thioredoxin + UDP (R02018, EC 1.17.4.1). Catalysed by ribonucleoside-diphosphate reductase alpha chain: CTLFINAL_01070; ribonucleoside-diphosphate reductase beta chain: CTLFINAL_01075.
Step 8: dUDP <=> dUTP. ATP + dUDP <=> ADP + dUTP (R02331, EC 2.7.4.6). Catalysed by nucleoside-diphosphate kinase: ndk.

Shikimate pathway, phosphoenolpyruvate + erythrose-4P => chorismate (module M00022, complete in this genome):
Step 1: Phosphoenolpyruvate + D-Erythrose 4-phosphate <=> 2-Dehydro-3-deoxy-D-arabino-heptonate 7-phosphate. Phosphoenolpyruvate + D-Erythrose 4-phosphate + H2O <=> 2-Dehydro-3-deoxy-D-arabino-heptonate 7-phosphate + Orthophosphate (R01826, EC 2.5.1.54). Catalysed by 3-deoxy-7-phosphoheptulonate synthase: CTLFINAL_03330.
Step 2: 2-Dehydro-3-deoxy-D-arabino-heptonate 7-phosphate <=> 3-Dehydroquinate. 2-Dehydro-3-deoxy-D-arabino-heptonate 7-phosphate <=> 3-Dehydroquinate + Orthophosphate (R03083, EC 4.2.3.4). Catalysed by 3-dehydroquinate synthase: CTLFINAL_03260.
Step 3: 3-Dehydroquinate <=> 3-Dehydroshikimate. 3-Dehydroquinate <=> 3-Dehydroshikimate + H2O (R03084, EC 4.2.1.10). Catalysed by 3-dehydroquinate dehydratase / shikimate dehydrogenase: CTLFINAL_03265.
Step 4: 3-Dehydroshikimate <=> Shikimate. Shikimate + NADP+ <=> 3-Dehydroshikimate + NADPH + H+ (R02413, EC 1.1.1.25). Catalysed by 3-dehydroquinate dehydratase / shikimate dehydrogenase: CTLFINAL_03265.
Step 5: Shikimate <=> Shikimate 3-phosphate. ATP + Shikimate <=> ADP + Shikimate 3-phosphate (R02412, EC 2.7.1.71). Catalysed by shikimate kinase: CTLFINAL_03250.
Step 6: Shikimate 3-phosphate <=> 5-O-(1-Carboxyvinyl)-3-phosphoshikimate. Phosphoenolpyruvate + Shikimate 3-phosphate <=> Orthophosphate + 5-O-(1-Carboxyvinyl)-3-phosphoshikimate (R03460, EC 2.5.1.19). Catalysed by 3-phosphoshikimate 1-carboxyvinyltransferase: CTLFINAL_03245.
Step 7: 5-O-(1-Carboxyvinyl)-3-phosphoshikimate <=> Chorismate. 5-O-(1-Carboxyvinyl)-3-phosphoshikimate <=> Chorismate + Orthophosphate (R01714, EC 4.2.3.5). Catalysed by chorismate synthase: CTLFINAL_03255.

UDP-MurNAc biosynthesis, Fru-6P => UDP-MurNAc (module M00995, complete in this genome):
Step 1: D-Fructose 6-phosphate <=> D-Glucosamine 6-phosphate. L-Glutamine + D-Fructose 6-phosphate <=> L-Glutamate + D-Glucosamine 6-phosphate (R00768, EC 2.6.1.16). Catalysed by glutamine---fructose-6-phosphate transaminase (isomerizing): CTLFINAL_01010.
Step 2: D-Glucosamine 6-phosphate <=> alpha-D-Glucosamine 1-phosphate. alpha-D-Glucosamine 1-phosphate <=> D-Glucosamine 6-phosphate (R02060, EC 5.4.2.10). Catalysed by phosphoglucosamine mutase: glmM (CTLFINAL_01005).
Step 3: alpha-D-Glucosamine 1-phosphate <=> N-Acetyl-alpha-D-glucosamine 1-phosphate. Acetyl-CoA + alpha-D-Glucosamine 1-phosphate <=> CoA + N-Acetyl-alpha-D-glucosamine 1-phosphate (R05332, EC 2.3.1.157). Catalysed by bifunctional UDP-N-acetylglucosamine pyrophosphorylase / glucosamine-1-phosphate N-acetyltransferase: CTLFINAL_04665.
Step 4: N-Acetyl-alpha-D-glucosamine 1-phosphate <=> UDP-N-acetyl-alpha-D-glucosamine. UTP + N-Acetyl-alpha-D-glucosamine 1-phosphate <=> Diphosphate + UDP-N-acetyl-alpha-D-glucosamine (R00416, EC 2.7.7.23). Catalysed by UDP-N-acetylglucosamine/UDP-N-acetylgalactosamine diphosphorylase: CTLFINAL_00445; bifunctional UDP-N-acetylglucosamine pyrophosphorylase / glucosamine-1-phosphate N-acetyltransferase: CTLFINAL_04665.
Step 5: UDP-N-acetyl-alpha-D-glucosamine <=> UDP-N-acetyl-3-(1-carboxyvinyl)-D-glucosamine. Phosphoenolpyruvate + UDP-N-acetyl-alpha-D-glucosamine <=> UDP-N-acetyl-3-(1-carboxyvinyl)-D-glucosamine + Orthophosphate (R00660, EC 2.5.1.7). Catalysed by UDP-N-acetylglucosamine 1-carboxyvinyltransferase: CTLFINAL_03735.
Step 6: UDP-N-acetyl-3-(1-carboxyvinyl)-D-glucosamine <=> UDP-N-acetylmuramate. UDP-N-acetylmuramate + NAD+ <=> UDP-N-acetyl-3-(1-carboxyvinyl)-D-glucosamine + NADH + H+ (R03191, EC 1.3.1.98). Catalysed by UDP-N-acetylmuramate dehydrogenase: CTLFINAL_01090. Alternatively: UDP-N-acetylmuramate + NADP+ <=> UDP-N-acetyl-3-(1-carboxyvinyl)-D-glucosamine + NADPH + H+ (R03192, EC 1.3.1.98). Catalysed by UDP-N-acetylmuramate dehydrogenase: CTLFINAL_01090.

Glycolysis, core module involving three-carbon compounds (module M00002, complete in this genome):
Step 1: Glycerone phosphate <=> D-Glyceraldehyde 3-phosphate. D-Glyceraldehyde 3-phosphate <=> Glycerone phosphate (R01015, EC 5.3.1.1). Catalysed by triosephosphate isomerase (TIM): CTLFINAL_03035.
Step 2: D-Glyceraldehyde 3-phosphate <=> 3-Phospho-D-glyceroyl phosphate. D-Glyceraldehyde 3-phosphate + Orthophosphate + NAD+ <=> 3-Phospho-D-glyceroyl phosphate + NADH + H+ (R01061, EC 1.2.1.12). Catalysed by glyceraldehyde 3-phosphate dehydrogenase (phosphorylating): CTLFINAL_04005.
Step 3: 3-Phospho-D-glyceroyl phosphate <=> 3-Phospho-D-glycerate. ATP + 3-Phospho-D-glycerate <=> ADP + 3-Phospho-D-glyceroyl phosphate (R01512, EC 2.7.2.3). Catalysed by phosphoglycerate kinase: pgk (CTLFINAL_00330).
Step 4: 3-Phospho-D-glycerate <=> 2-Phospho-D-glycerate. 2-Phospho-D-glycerate <=> 3-Phospho-D-glycerate (R01518, EC 5.4.2.11). Catalysed by 2,3-bisphosphoglycerate-dependent phosphoglycerate mutase: CTLFINAL_00485.
Step 5: 2-Phospho-D-glycerate <=> Phosphoenolpyruvate. 2-Phospho-D-glycerate <=> Phosphoenolpyruvate + H2O (R00658, EC 4.2.1.11). Catalysed by enolase 1/2/3: CTLFINAL_04435.
Step 6: Phosphoenolpyruvate <=> Pyruvate. ATP + Pyruvate <=> ADP + Phosphoenolpyruvate (R00200, EC 2.7.1.40). Catalysed by pyruvate kinase: CTLFINAL_03060.

Pyrimidine ribonucleotide biosynthesis, UMP => UDP/UTP,CDP/CTP (module M00052, complete in this genome):
Step 1: UMP <=> UDP. ATP + UMP <=> ADP + UDP (R00158, EC 2.7.4.22). Catalysed by uridylate kinase: CTLFINAL_00250.
Step 2: UDP <=> UTP. ATP + UDP <=> ADP + UTP (R00156, EC 2.7.4.6). Catalysed by nucleoside-diphosphate kinase: ndk.
Step 3: UTP <=> CTP. ATP + UTP + Ammonia <=> ADP + Orthophosphate + CTP (R00571, EC 6.3.4.2). Catalysed by CTP synthase: pyrG (CTLFINAL_02295). Alternatively: ATP + UTP + L-Glutamine + H2O <=> ADP + Orthophosphate + CTP + L-Glutamate (R00573, EC 6.3.4.2). Catalysed by CTP synthase: pyrG.
Step 4: CTP <=> CDP. ATP + CDP <=> ADP + CTP (R00570, EC 2.7.4.6). Catalysed by nucleoside-diphosphate kinase: ndk.

Fatty acid biosynthesis, initiation (module M00082, complete in this genome):
Step 1: Acetyl-CoA <=> Malonyl-CoA. ATP + Acetyl-CoA + HCO3- <=> ADP + Orthophosphate + Malonyl-CoA (R00742, EC 6.4.1.2). Catalysed by acetyl-CoA carboxylase, biotin carboxylase subunit: CTLFINAL_01995; acetyl-CoA carboxylase carboxyl transferase subunit alpha: CTLFINAL_02715; acetyl-CoA carboxylase carboxyl transferase subunit beta: CTLFINAL_02850; acetyl-CoA carboxylase biotin carboxyl carrier protein: CTLFINAL_01990.
Step 2: Malonyl-CoA <=> Malonyl-[acyl-carrier protein]. Malonyl-CoA + Acyl-carrier protein <=> CoA + Malonyl-[acyl-carrier protein] (R01626, EC 2.3.1.39). Catalysed by [acyl-carrier-protein] S-malonyltransferase: CTLFINAL_02575.
Step 3: From the substrate of step 1: Acetyl-CoA <=> Acetyl-[acyl-carrier protein]. Reaction R01624. No gene is listed for this step.
Step 4: Acetyl-[acyl-carrier protein] + Malonyl-[acyl-carrier protein] <=> Acetoacetyl-[acp]. Reaction R04355 (CTLFINAL_00745), as in step 1 of module M00083.
Alternative to steps 3-4: Acetyl-CoA + Malonyl-[acyl-carrier protein] <=> Acetoacetyl-[acp]. Acetyl-CoA + Malonyl-[acyl-carrier protein] <=> Acetoacetyl-[acp] + CoA + CO2 (R10707, EC 2.3.1.180). Catalysed by 3-oxoacyl-[acyl-carrier-protein] synthase III: CTLFINAL_02580.

Phosphatidylethanolamine (PE) biosynthesis, PA => PS => PE (module M00093, complete in this genome):
Step 1: Phosphatidate <=> CDP-diacylglycerol. CTP + Phosphatidate <=> Diphosphate + CDP-diacylglycerol (R01799, EC 2.7.7.41). Catalysed by phosphatidate cytidylyltransferase: CTLFINAL_03715.
Step 2: CDP-diacylglycerol <=> Phosphatidylserine. CDP-diacylglycerol + L-Serine <=> CMP + Phosphatidylserine (R01800, EC 2.7.8.8). Catalysed by CDP-diacylglycerol---serine O-phosphatidyltransferase: CTLFINAL_01065.
Step 3: Phosphatidylserine <=> Phosphatidylethanolamine. Phosphatidylserine <=> Phosphatidylethanolamine + CO2 (R02055, EC 4.1.1.65). Catalysed by phosphatidylserine decarboxylase: CTLFINAL_00360.

Glycogen biosynthesis, glucose-1P => glycogen/starch (module M00854, complete in this genome):
Step 1: D-Glucose 1-phosphate <=> UDP-glucose. Reaction R00289. No gene is listed for this step.
Step 2: UDP-glucose <=> Amylose. Reaction R00292. No gene is listed for this step.
Step 3: From the substrate of step 1: D-Glucose 1-phosphate <=> ADP-glucose. ATP + D-Glucose 1-phosphate <=> Diphosphate + ADP-glucose (R00948, EC 2.7.7.27). Catalysed by glucose-1-phosphate adenylyltransferase: CTLFINAL_03920.
Step 4: ADP-glucose <=> Amylose. ADP-glucose + Amylose <=> ADP + Amylose (R02421, EC 2.4.1.21). Catalysed by starch synthase: CTLFINAL_00895.
Step 5: Amylose <=> Starch (R02110, EC 2.4.1.18). Catalysed by 1,4-alpha-glucan branching enzyme: CTLFINAL_01300.

Reductive pentose phosphate cycle (Calvin cycle) (module M00165, partly present):
Step 1: CO2 + D-Ribulose 1,5-bisphosphate <=> 3-Phospho-D-glycerate. Reaction R00024. No gene is listed for this step.
Step 2: 3-Phospho-D-glycerate <=> 3-Phospho-D-glyceroyl phosphate. Reaction R01512 (pgk), as in step 3 of module M00002.
Step 3: 3-Phospho-D-glyceroyl phosphate <=> D-Glyceraldehyde 3-phosphate. Reaction R01061 (CTLFINAL_04005), as in step 2 of module M00002.
Step 4: D-Glyceraldehyde 3-phosphate <=> Glycerone phosphate. Reaction R01015 (CTLFINAL_03035), as in step 1 of module M00002.
Step 5: D-Glyceraldehyde 3-phosphate + Glycerone phosphate <=> D-Fructose 1,6-bisphosphate. D-Fructose 1,6-bisphosphate <=> Glycerone phosphate + D-Glyceraldehyde 3-phosphate (R01068, EC 4.1.2.13). Catalysed by fructose-bisphosphate aldolase, class I: CTLFINAL_02455.
Step 6: D-Fructose 1,6-bisphosphate <=> D-Fructose 6-phosphate. Reaction R00762. No gene is listed for this step.
Step 7: D-Fructose 6-phosphate + D-Glyceraldehyde 3-phosphate <=> D-Erythrose 4-phosphate + D-Xylulose 5-phosphate. Reaction R01067 (CTLFINAL_00640), as in step 8 of module M00004.
Step 8: D-Erythrose 4-phosphate + Glycerone phosphate <=> Sedoheptulose 1,7-bisphosphate. Sedoheptulose 1,7-bisphosphate <=> Glycerone phosphate + D-Erythrose 4-phosphate (R01829, EC 4.1.2.13). Catalysed by fructose-bisphosphate aldolase, class I: CTLFINAL_02455.
Step 9: From the product of step 7: D-Erythrose 4-phosphate + D-Fructose 6-phosphate <=> Sedoheptulose 7-phosphate + D-Glyceraldehyde 3-phosphate. Reaction R08575 (CTLFINAL_02950), as in step 7 of module M00004.
Step 10: From the product of step 8: Sedoheptulose 1,7-bisphosphate <=> Sedoheptulose 7-phosphate. Reaction R01845. No gene is listed for this step.
Step 11: Sedoheptulose 7-phosphate + D-Glyceraldehyde 3-phosphate <=> D-Ribose 5-phosphate + D-Xylulose 5-phosphate. Reaction R01641 (CTLFINAL_00640), as in step 6 of module M00004.
Step 12: D-Ribose 5-phosphate <=> D-Ribulose 5-phosphate. Reaction R01056 (CTLFINAL_02445), as in step 5 of module M00004.
Step 13: From the product of step 11: D-Xylulose 5-phosphate <=> D-Ribulose 5-phosphate. Reaction R01529 (CTLFINAL_01980), as in step 4 of module M00004.
Step 14: D-Ribulose 5-phosphate <=> D-Ribulose 1,5-bisphosphate. Reaction R01523. No gene is listed for this step.

Riboflavin biosynthesis, plants and bacteria, GTP => riboflavin/FMN/FAD (module M00125, partly present):
Step 1: GTP <=> 2,5-Diamino-6-(5-phospho-D-ribosylamino)pyrimidin-4(3H)-one. Reaction R00425 (CTLFINAL_00535), as in step 1 of module M00840.
